One subsystem of AGORA2 Escherichia coli BCE002 MS12, a genome-scale metabolic model of Escherichia coli BCE002 MS12, version 2.01: 6 reactions and 2 genes.

1. 7-alpha-hydroxysteroid dehydrogenase
   Cholate + NAD+ <=> 3alpha,12alpha-Dihydroxy-7-oxo-5beta-cholanate + H+ + NADH  (cytosol)

2. 7-alpha hydroxysteroid dehydrogenase, NAD+ dependent, cholate specific, periplasmatic
   Cholate [periplasm] + NAD+ [cytosol] <=> 3alpha,12alpha-Dihydroxy-7-oxo-5beta-cholanate [periplasm] + H+ [cytosol] + NADH [cytosol]

3. 7-alpha hydroxysteroid dehydrogenase, NAD+ dependent, chenodeoxycholate specific, periplasmatic
   chenodeoxycholate [periplasm] + NAD+ [cytosol] <=> 7-Dehydrochenodeoxycholate [periplasm] + H+ [cytosol] + NADH [cytosol]

4. Glycodeoxycholate hydrolysis by bile salt hydrolase (EC 3.5.1.24), periplasmatic
   Glycodeoxycholic Acid + H2O => deoxycholic acid + Glycine + H+  (periplasm)

5. rxn03289
   3alpha,7alpha,12alpha,24-Tetrahydroxy-5beta-cholestanoyl-CoA + NAD+ <=> 3alpha,7alpha,12alpha-trihydroxy-24-oxo-5beta-cholestan-26-oyl-CoA(4-) + H+ + NADH  (cytosol)
   Genes: ECBCE002MS12_RS03010 or ECBCE002MS12_RS11020

6. Taurodeoxycholate hydrolysis by bile salt hydrolase (EC 3.5.1.24), periplasmatic
   H2O + Taurodeoxycholic acid => deoxycholic acid + Taurine  (periplasm)

Genes: ECBCE002MS12_RS03010, ECBCE002MS12_RS11020

Subsystem: Bile acid metabolism